One subsystem of ArabidopsisCoreModel (emilpaulitz/PCM), a genome-scale metabolic model of Arabidopsis thaliana: 3 reactions and 8 genes.

1. ADN kinase, EC 2.7.1.20
   Adenosine triphosphate + Adenosine => Adenosine diphosphate + H+ + Adenosine 5-phosphate  (cytosol)
   Genes: ADK1 or ADK2

2. ADN nucleosidase, EC 3.2.2.7
   H2O + Adenosine => H+ + D-Ribose + Adenine  (cytosol)
   Genes: URH1

3. AD PRPP-transferase, EC 2.4.2.7
   Adenine + 5-Phosphoribosyl 1-pyrophosphate => Diphosphate + Adenosine 5-phosphate  (cytosol)
   Genes: APT4 or APT5 or APT3 or APT1 or APT2

Subsystem: ADN salvage